Glutathione metabolism in Streptococcus pneumoniae GA40183
Subsystem of AGORA2 Streptococcus pneumoniae GA40183, a genome-scale metabolic model of Streptococcus pneumoniae GA40183, version 2.01. It holds 5 reactions and 3 genes.

1. Alanyl Aminopeptidase (Cys-Gly), EC 3.4.11.1, 3.4.11.2, 3.4.11.23, 3.4.13.-, 3.4.13.18
   L-cysteinylglycine + H2O → L-cysteine + Glycine  (cytosol)
   Genes: CN55_RS10655 or CN55_RS04045

2. Gamma-Glutamylcysteine Synthetase, EC 6.3.2.2
   ATP + L-cysteine + L-glutamate → ADP + gamma-L-Glutamyl-L-cysteine + H+ + phosphate  (cytosol)

3. Glutathione Synthetase, EC 6.3.2.3
   ATP + gamma-L-Glutamyl-L-cysteine + Glycine → ADP + Reduced glutathione + H+ + phosphate  (cytosol)

4. glutathione disulfide reductase, EC 1.8.1.7
   2 Reduced glutathione + NADP+ ⇌ Oxidized glutathione + H+ + NADPH  (cytosol)
   Genes: CN55_RS06965

5. Gamma-glutamyltransferase, EC 2.3.2.2
   L-cysteinylglycine + L-glutamate → Reduced glutathione + H2O  (cytosol)

Genes: CN55_RS10655, CN55_RS04045, CN55_RS06965